Path2Models BMID000000140463: Citrate cycle (TCA cycle)
Organism: Ralstonia metallidurans (strain CH34 / ATCC 43123 / DSM 2839)
26 reactions and 69 genes.
The model assigns no subsystems; reactions are grouped by the KEGG pathway of their KEGG reaction, so a group may be only a fragment of its pathway. Arrows are two-way because the pipeline did not curate directions.

- H(+) + oxalatosuccinate(3-) <-> CO(2) + 2-oxoglutarate in the intracellular. oxalosuccinate carboxy-lyase (2-oxoglutarate-forming) (EC 1.1.1.41, 1.1.1.42, 4.1.1.-), encoded by Rmet_2895 or Rmet_3729 or MetaCyc_GJ5G_4129_MONOMER or MetaCyc_GJ5G_3091_MONOMER.
- 2 H(+) + 2-oxoglutarate + Thiamine diphosphate <-> CO(2) + 3-Carboxy-1-hydroxypropyl-ThPP in the intracellular. R00621 (EC 1.2.4.2), encoded by Rmet_2050 or Rmet_1199 or Rmet_2048 or Rmet_2049 or Rmet_2398 or Rmet_4216 or Rmet_4888.
- [Dihydrolipoyllysine-residue succinyltransferase] S-succinyldihydrolipoyllysine + Thiamine diphosphate <-> 3-Carboxy-1-hydroxypropyl-ThPP + Enzyme N6-(lipoyl)lysine in the intracellular. R03316 (EC 1.2.4.2), encoded by Rmet_2050 or Rmet_1199 or Rmet_2048 or Rmet_2049 or Rmet_2398 or Rmet_4216 or Rmet_4888.
- H(+) + [Dihydrolipoyllysine-residue acetyltransferase] S-acetyldihydrolipoyllysine + Thiamine diphosphate <-> 2-Hydroxyethyl-ThPP + Enzyme N6-(lipoyl)lysine in the intracellular. R03270 (EC 1.2.4.1), encoded by Rmet_1196 or Rmet_4133 or Rmet_4134 or Rmet_4263 or Rmet_1197 or Rmet_1199 or Rmet_2048 or Rmet_2398 or Rmet_4132 or Rmet_4216 or Rmet_4888.
- H(+) + H(+) + pyruvate + Thiamine diphosphate <-> CO(2) + 2-Hydroxyethyl-ThPP in the intracellular. pyruvate:thiamin diphosphate acetaldehydetransferase (decarboxylating) (EC 1.2.4.1, 2.2.1.6, 4.1.1.1), encoded by Rmet_1196 or Rmet_4133 or Rmet_4134 or Rmet_4263 or Rmet_0911 or Rmet_0912 or Rmet_1620 or Rmet_1636 or Rmet_1895 or Rmet_3896 or Rmet_4360 or Rmet_5039 or Rmet_1197 or Rmet_1199 or Rmet_2048 or Rmet_2398 or Rmet_4132 or Rmet_4216 or Rmet_4888 or MetaCyc_GJ5G_2001_MONOMER or MetaCyc_GJ5G_4701_MONOMER or MetaCyc_GJ5G_1251_MONOMER.
- H(+) + oxaloacetate + GTP <-> CO(2) + GDP(2-) + phosphoenolpyruvate in the intracellular. GTP:oxaloacetate carboxy-lyase (adding GTP;phosphoenolpyruvate-forming) (EC 4.1.1.32), encoded by Rmet_3577 or Rmet_2750 or MetaCyc_GJ5G_3831_MONOMER.
- H(+) + CO(2) + phosphoenolpyruvate + IDP <-> ITP(3-) + oxaloacetate in the intracellular. ITP:oxaloacetate carboxy-lyase (adding ITP; phosphoenolpyruvate-forming) (EC 4.1.1.32, 4.1.1.49), encoded by Rmet_3577 or Rmet_2750.
- H(+) + phosphate + IDP + succinyl-CoA(5-) <-> CoA + succinate(2-) + ITP(3-) in the intracellular. Succinate:CoA ligase (IDP-forming) (EC 6.2.1.4), encoded by Rmet_0469 or Rmet_0470 or Rmet_4358 or Rmet_4359.
- ADP + phosphate + succinyl-CoA(5-) <-> CoA + succinate(2-) + ATP in the intracellular. Succinate:CoA ligase (ADP-forming) (EC 6.2.1.4, 6.2.1.5), encoded by Rmet_0469 or Rmet_0470 or Rmet_4358 or Rmet_4359.
- H(+) + CoA + succinate(2-) + GTP <-> GDP(2-) + phosphate + succinyl-CoA(5-) in the intracellular. Succinate:CoA ligase (GDP-forming) (EC 6.2.1.4), encoded by Rmet_0469 or Rmet_0470 or Rmet_4358 or Rmet_4359.
- dihydrolipoylprotein + succinyl-CoA(5-) <-> CoA + [Dihydrolipoyllysine-residue succinyltransferase] S-succinyldihydrolipoyllysine in the intracellular. succinyl-CoA:enzyme N6-(dihydrolipoyl)lysine S-succinyltransferase (EC 2.3.1.61), encoded by Rmet_2049 or Rmet_1199 or Rmet_2048 or Rmet_2050 or Rmet_2398 or Rmet_4216 or Rmet_4888.
- 2 H(+) + CO(2) + 2 reduced ferredoxin + succinyl-CoA(5-) <-> CoA + 2 oxidized ferredoxin + 2-oxoglutarate in the intracellular. 2-oxoglutarate:ferredoxin oxidoreductase (decarboxylating) (EC 1.2.7.3), encoded by Rmet_1199 or Rmet_2048 or Rmet_2049 or Rmet_2050 or Rmet_2398 or Rmet_4216 or Rmet_4888.
- NAD(+) + isocitrate(3-) <-> NADH(2-) + CO(2) + 2-oxoglutarate in the intracellular. Isocitrate:NAD+ oxidoreductase (decarboxylating) (EC 1.1.1.286, 1.1.1.41), encoded by Rmet_2895 or Rmet_3729.
- H(+) + CO(2) + reduced ferredoxin + acetyl-CoA(4-) <-> CoA + oxidized ferredoxin + pyruvate in the intracellular. pyruvate:ferredoxin 2-oxidoreductase (CoA-acetylating) (EC 1.2.7.-, 1.2.7.1), encoded by Rmet_1196 or Rmet_1197 or Rmet_1199 or Rmet_2048 or Rmet_2398 or Rmet_4132 or Rmet_4133 or Rmet_4134 or Rmet_4216 or Rmet_4263 or Rmet_4888.
- pyruvate + ATP + bicarbonate <-> H(+) + oxaloacetate + ADP + phosphate in the intracellular. Pyruvate:carbon-dioxide ligase (ADP-forming) (EC 6.4.1.1), encoded by Rmet_1638 or MetaCyc_GJ5G_1709_MONOMER.
- H2O + acetyl-CoA(4-) + oxaloacetate <-> H(+) + CoA + citrate in the intracellular. acetyl-CoA:oxaloacetate C-acetyltransferase (thioester-hydrolysing) (EC 2.3.3.1, 2.3.3.3, 4.1.3.7), encoded by Rmet_2481 or Rmet_4144 or Rmet_4268 or Rmet_4946 or Rmet_5380 or Rmet_2490 or Rmet_3835 or Rmet_4429 or MetaCyc_GJ5G_5428_MONOMER or MetaCyc_GJ5G_5882_MONOMER or MetaCyc_GJ5G_4576_MONOMER or MetaCyc_GJ5G_4706_MONOMER or MetaCyc_GJ5G_1653_MONOMER or MetaCyc_GJ5G_2639_MONOMER.
- H2O + cis-aconitate(3-) <-> citrate in the intracellular. citrate hydro-lyase (cis-aconitate-forming) (EC 4.2.1.3, 4.2.1.4), encoded by Rmet_1585 or Rmet_2492 or Rmet_5296 or MetaCyc_GJ5G_4676_MONOMER or MetaCyc_GJ5G_5793_MONOMER or MetaCyc_GJ5G_1652_MONOMER or MetaCyc_GJ5G_2649_MONOMER.
- CoA + citrate + ATP <-> acetyl-CoA(4-) + oxaloacetate + ADP + phosphate in the intracellular. acetyl-CoA:oxaloacetate C-acetyltransferase [(pro-S)-carboxymethyl-forming, ADP-phosphorylating] (EC 2.3.3.8, 4.1.3.6), encoded by Rmet_2481 or Rmet_4144 or Rmet_4268 or Rmet_4946 or Rmet_5380 or Rmet_2490 or Rmet_3835 or Rmet_4429.
- dihydrolipoylprotein + acetyl-CoA(4-) <-> CoA + [Dihydrolipoyllysine-residue acetyltransferase] S-acetyldihydrolipoyllysine in the intracellular. acetyl-CoA:enzyme N6-(dihydrolipoyl)lysine S-acetyltransferase (EC 2.3.1.12), encoded by Rmet_1197 or Rmet_4132 or Rmet_1196 or Rmet_1199 or Rmet_2048 or Rmet_2398 or Rmet_4133 or Rmet_4134 or Rmet_4216 or Rmet_4263 or Rmet_4888.
- H(+) + NADH(2-) + oxaloacetate <-> NAD(+) + (S)-malate in the intracellular. (S)-malate:NAD+ oxidoreductase (EC 1.1.1.299, 1.1.1.37, 1.1.1.38), encoded by Rmet_2489 or MetaCyc_GJ5G_2646_MONOMER.
- H2O + fumarate(2-) <-> (S)-malate in the intracellular. (S)-malate hydro-lyase (fumarate-forming) (EC 4.2.1.2), encoded by Rmet_2273 or Rmet_5471 or Rmet_5472 or MetaCyc_GJ5G_5980_MONOMER or MetaCyc_GJ5G_2418_MONOMER.
- H(+) + NADH(2-) + Enzyme N6-(lipoyl)lysine <-> dihydrolipoylprotein + NAD(+) in the intracellular. enzyme N6-(dihydrolipoyl)lysine:NAD+ oxidoreductase (EC 1.8.1.4), encoded by Rmet_1199 or Rmet_2048 or Rmet_2398 or Rmet_4216 or Rmet_4888 or Rmet_2049 or Rmet_2050 or Rmet_1196 or Rmet_1197 or Rmet_4132 or Rmet_4133 or Rmet_4134 or Rmet_4263.
- CO(2) + ADP + phosphoenolpyruvate <-> ATP + oxaloacetate in the intracellular. ATP:oxaloacetate carboxy-lyase (transphosphorylating;phosphoenolpyruvate-forming) (EC 4.1.1.49), encoded by Rmet_2750 or Rmet_3577 or MetaCyc_GJ5G_3831_MONOMER.
- succinate(2-) + Ubiquinone <-> Ubiquinol + fumarate(2-) in the intracellular. Succinate:ubiquinone oxidoreductase (EC 1.3.5.1), encoded by Rmet_2483 or Rmet_2484 or Rmet_2485 or Rmet_2486.
- H(+) + oxalatosuccinate(3-) + NADPH <-> NADP(+) + isocitrate(3-) in the intracellular. Isocitrate:NADP+ oxidoreductase (EC 1.1.1.42), encoded by Rmet_2895 or Rmet_3729.
- H2O + cis-aconitate(3-) <-> isocitrate(3-) in the intracellular. isocitrate hydro-lyase (cis-aconitate-forming) (EC 4.2.1.3), encoded by Rmet_1585 or Rmet_2492 or Rmet_5296.